EMBL GEMs Bhargavaea cecembensis B C2: Glutamate metabolism
Organism: Bhargavaea cecembensis B C2
4 reactions and 5 genes.
The model file names no subsystems; reactions are grouped by the subsystem or pathway that their identifiers have in BiGG, VMH, KEGG or MetaCyc, so a group may be only a fragment of its pathway.

1. Glutamine synthetase (GLNS), EC 6.3.1.2
   ATP + L-Glutamate + Ammonium -> ADP + L-Glutamine + H+ + Phosphate  (cytosol)
   Genes: WP_040225731.1 or WP_040228228.1

2. Glutaminase (GLUN), EC 6.3.5.5
   L-Glutamine + H2O -> L-Glutamate + Ammonium  (cytosol)
   Genes: WP_040226100.1

3. Glutamate dehydrogenase  NAD (GLUDxi), EC 1.4.1.4
   L-Glutamate + H2O + NAD+ -> 2-Oxoglutarate + H+ + NADH + Ammonium  (cytosol)
   Genes: WP_040224568.1

4. Glutamate dehydrogenase (NADP) (GLUDy), EC 1.4.1.4
   L-Glutamate + H2O + NADP+ <-> 2-Oxoglutarate + H+ + NADPH + Ammonium  (cytosol)
   Genes: WP_040227356.1